AGORA2 Escherichia coli Envira 8 11: Vitamin B6 metabolism
Organism: Escherichia coli Envira 8 11
14 reactions and 18 genes.

1. Erythrose 4-phosphate dehydrogenase (E4PD), EC 1.2.1.72
   D-Erythrose 4-phosphate + H2O + NAD+ <=> 4-Phospho-D-erythronate + 2 H+ + NADH  (cytosol)
   Genes: 1115997.3.2126.peg
   MetaNetX MNXR1822

2. Erythronate 4-phosphate (4per) dehydrogenase (PERD), EC 1.1.1.290
   4-Phospho-D-erythronate + NAD+ <=> H+ + NADH + 2-Oxo-3-hydroxy-4-phosphobutanoate  (cytosol)
   Genes: 1115997.3.3135_3.peg
   MetaNetX MNXR4160

3. O-Phospho-4-hydroxy-L-threonine:2-oxoglutarate aminotransferase (OHPBAT), EC 2.6.1.52
   L-glutamate + 2-Oxo-3-hydroxy-4-phosphobutanoate <=> 2-Oxoglutarate + O-Phospho-4-hydroxy-L-threonine  (cytosol)
   Genes: 1115997.3.1506.peg
   MetaNetX MNXR32039

4. 4-Hydroxy-L-threonine synthase (4HTHRS), EC 4.2.3.1
   H2O + O-Phospho-4-hydroxy-L-threonine => 4-Hydroxy-L-threonine + phosphate  (cytosol)
   Genes: ECENVIRA811_RS02280 or WP_000781063.1
   MetaNetX MNXR239

5. NAD-dependent threonine 4-phosphate dehydrogenase (PHTHRDH), EC 1.1.1.262
   NAD+ + O-Phospho-4-hydroxy-L-threonine <=> 2-Amino-3-oxo-4-phosphonooxybutyrate + H+ + NADH  (cytosol)
   Genes: 1115997.3.533_6.peg
   MetaNetX MNXR85368

6. 4-hydroxythreonine-4-phosphate dehydrogenase (AMOPBHL), EC 1.1.1.262
   2-Amino-3-oxo-4-phosphonooxybutyrate + H+ => 3-Amino-2-oxopropyl phosphate + CO2  (cytosol)
   Genes: WP_000241259.1 or ECENVIRA811_RS02535
   MetaNetX MNXR85587

7. pyridoxine 5-phosphate synthase (PDX5PSYN), EC 2.6.99.2
   3-Amino-2-oxopropyl phosphate + 1-deoxy-D-xylulose 5-phosphate => 2 H2O + H+ + Pyridoxine 5-phosphate + phosphate  (cytosol)
   Genes: 1115997.3.3414.peg
   MetaNetX MNXR8716

8. Pyridoxine 5-Phosphate Oxidase (PDX5PO), EC 1.4.3.5
   O2 + Pyridoxine 5-phosphate => Hydrogen peroxide + Pyridoxal 5-phosphate  (cytosol)
   Genes: 1115997.3.2423.peg
   MetaNetX MNXR4138

9. pyridoxine 5-phosphate oxidase (anaerboic (PDX5PO2), EC 1.4.3.5
   NAD+ + Pyridoxine 5-phosphate => H+ + NADH + Pyridoxal 5-phosphate  (cytosol)

10. 4-(phosphonooxy)threonine:NAD oxidoreductase (POTOR)
   NAD+ + O-Phospho-4-hydroxy-L-threonine <=> 3-Amino-2-oxopropyl phosphate + CO2 + NADH  (cytosol)
   Genes: ECENVIRA811_RS02535 or WP_000241259.1

11. Pyridoxamine Kinase (PYDAMK), EC 2.7.1.35
   ATP + Pyridoxamine => ADP + H+ + Pyridoxamine 5-phosphate  (cytosol)
   Genes: (WP_000789751.1 or ECENVIRA811_RS11935 or ECENVIRA811_RS16170) or (ECENVIRA811_RS02275 or WP_000241660.1)
   Rhea 25107; KEGG R02493; MetaNetX MNXR103357

12. Pyridoxamine 5-Phosphate Oxidase (PYAM5POr), EC 1.4.3.5
   H2O + O2 + Pyridoxamine 5-phosphate => Hydrogen peroxide + Ammonium + Pyridoxal 5-phosphate  (cytosol)
   Genes: ECENVIRA811_RS11945
   MetaNetX MNXR84084

13. Pyridoxal Kinase (PYDXK), EC 2.7.1.35
   ATP + Pyridoxal => ADP + H+ + Pyridoxal 5-phosphate  (cytosol)
   Genes: 1115997.3.2421_11.peg or 1115997.3.3269_11.peg
   Rhea 10227; KEGG R00174; MetaNetX MNXR103361

14. Pyridoxine Kinase (PYDXNK), EC 2.7.1.35
   ATP + Pyridoxine => ADP + H+ + Pyridoxine 5-phosphate  (cytosol)
   Genes: (ECENVIRA811_RS16170 or WP_000789751.1 or ECENVIRA811_RS11935) or (WP_000241660.1 or ECENVIRA811_RS02275)
   Rhea 25111; KEGG R01909; MetaNetX MNXR103362